AGORA2 Escherichia coli 2854350: Arginine and proline metabolism
Organism: Escherichia coli 2854350
42 reactions and 64 genes.

reaction | equation | compartment | EC | gene rule | PMID
1-Pyrroline-4-hydroxy-2-carboxylate aminohydrolase (decyclizing) | 1-Pyrroline-4-hydroxy-2-carboxylate + H2O + H+ <=> 2,5-Dioxopentanoate + Ammonium | cytosol | 3.5.4.22 | EC2854350_RS03360 | -
5-deoxyadenosine nuclosidase | 5-Deoxyadenosine + H2O => 5-deoxyribose + Adenine | cytosol | - | - | -
Trans-aconitate methyltransferase | trans-Aconitate + S-Adenosyl-L-methionine => E-3-carboxy-2-pentenedioate 6-methyl ester + S-Adenosyl-L-homocysteine | cytosol | 2.1.1.144 | EC2854350_RS10590 or WP_001286559.1 | -
S-Adenosyl-L-methionine:[myelin-basic-protein]-arginine N-omega methyltransferase | S-Adenosyl-L-methionine + [Myeline basic protein] L-arginine <=> S-Adenosyl-L-homocysteine + H+ + [Myeline basic protein] N(omega)-methyl-L-arginine | cytosol | - | WP_000096011.1 | -
acetylornithine transaminase | N(2)-acetyl-L-ornithine + 2-Oxoglutarate <=> 2-acetamido-5-oxopentanoate + L-glutamate | cytosol | 2.6.1.11 | 1125636.3.4505_7.peg | -
glutamate 5-kinase | ATP + L-glutamate => ADP + L-Glutamate 5-phosphate | cytosol | 2.7.2.11 | 1125636.3.744.peg | -
Glutamate-5-semialdehyde dehydrogenase, reversible | L-Glutamate 5-phosphate + H+ + NADPH <=> L-Glutamate 5-semialdehyde + NADP+ + phosphate | cytosol | 1.2.1.41 | 1125636.3.745.peg | -
ornithine transacetylase | N(2)-acetyl-L-ornithine + L-glutamate <=> N-acetyl-L-glutamate(2-) + Ornithine | cytosol | 2.3.1.35 | 1125636.3.4504_17.peg | -
acetylglutamate kinase | N-acetyl-L-glutamate(2-) + ATP => N-acetyl-L-gamma-glutamyl phosphate(3-) + ADP | cytosol | 2.7.2.8 | (WP_001295507.1 or EC2854350_RS23175) or (EC2854350_RS23175 or WP_001295507.1) | -
L-Arginine:glycine amidinotransferase | 4-Aminobutanoate + L-arginine <=> 4-Guanidinobutanoate + Ornithine | cytosol | - | EC2854350_RS06495 or EC2854350_RS01635 or EC2854350_RS23115 or EC2854350_RS15275 | -
4-Guanidinobutanoate amidinohydrolase | 4-Guanidinobutanoate + H2O <=> 4-Aminobutanoate + Urea | cytosol | - | WP_001299008.1 or EC2854350_RS02975 | -
Adenosylmethionine Decarboxylase | S-Adenosyl-L-methionine + H+ => S-Adenosylmethioninamine + CO2 | cytosol | 4.1.1.50 | EC2854350_RS02215 | -
allophanate hydrolase | Allophanate + H2O + 3 H+ => 2 CO2 + 2 Ammonium | cytosol | 3.5.1.54 | WP_001507062.1 or (EC2854350_RS05340 and EC2854350_RS05345) | -
amidase | 4-Guanidinobutanamide + H2O => 4-Guanidinobutanoate + Ammonium | cytosol | 3.5.1.4 | EC2854350_RS03815 | -
amidase | H2O + 2-Phenylacetamide => Ammonium + phenylacetate | cytosol | 3.5.1.4 | EC2854350_RS03815 | -
amidase | Acetamide + H2O => Acetate + Ammonium | cytosol | 3.5.1.4 | EC2854350_RS03815 | -
amidase | Acrylamide + H2O => acrylate + Ammonium | cytosol | 3.5.1.4 | EC2854350_RS03815 | -
arginine decarboxylase | L-arginine + H+ => agmatinium(2+) + CO2 | cytosol | 4.1.1.19 | EC2854350_RS17920 or WP_001295380.1 | -
agmatinase | agmatinium(2+) + H2O => Putrescine + Urea | cytosol | 3.5.3.11 | WP_000105559.1 or EC2854350_RS17910 | -
Spermidine:putrescine 4-aminobutyltransferase | Putrescine + Spermidine <=> trimethylenediaminium + Homospermidine | cytosol | - | WP_001508155.1 or EC2854350_RS23070 | -
Putrescine:putrescine 4-aminobutyltransferase (ammonia-forming) | 2 Putrescine <=> Homospermidine + Ammonium | cytosol | - | WP_001508155.1 or EC2854350_RS23070 | -
Putrescine Transaminase | 2-Oxoglutarate + Putrescine => 4-Aminobutanal + L-glutamate | cytosol | 2.6.1.29 | EC2854350_RS18685 or WP_001297164.1 | -
Arginine racemase | L-arginine <=> D-arginine | cytosol | - | EC2854350_RS14700 or EC2854350_RS22540 | -
Arginine succinyltransferase | L-arginine + Succinyl-CoA => CoA + H+ + N2-Succinyl-L-arginine | cytosol | 2.3.1.109 | EC2854350_RS11530 or WP_000989414.1 | -
Succinylarginine dihydrolase | 2 H2O + 2 H+ + N2-Succinyl-L-arginine => CO2 + 2 Ammonium + N2-Succinyl-L-ornithine | cytosol | 2.6.1.69 | EC2854350_RS11520 or WP_001475376.1 | -
Succinylornithine transaminase | 2-Oxoglutarate + N2-Succinyl-L-ornithine => L-glutamate + N2-Succinyl-L-glutamate 5-semialdehyde | cytosol | 2.6.1.81 | EC2854350_RS11535 | -
Succinylglutamic semialdehyde dehydrogenase | H2O + NAD+ + N2-Succinyl-L-glutamate 5-semialdehyde => 2 H+ + NADH + N2-Succinyl-L-glutamate | cytosol | 1.2.1.71 | EC2854350_RS11525 | -
Succinylglutamate desuccinylase | H2O + N2-Succinyl-L-glutamate => L-glutamate + Succinate | cytosol | 3.5.1.96 | (WP_001507455.1 or EC2854350_RS11515) or (WP_001507455.1 or EC2854350_RS11515) | -
Carbamate kinase | ATP + CO2 + Ammonium => ADP + Carbamoyl phosphate + 2 H+ | cytosol | - | EC2854350_RS04245 or EC2854350_RS02885 or WP_001461470.1 or WP_000855355.1 or WP_000661649.1 | -
N-acetylornithine carbamoyltransferase | N(2)-acetyl-L-ornithine + Carbamoyl phosphate => N-Acetyl-L-citrulline + phosphate | cytosol | 2.1.3.9 | EC2854350_RS17900 or EC2854350_RS15280 or WP_000098614.1 or WP_001507735.1 | -
Creatinine iminohydrolase | creatinine + H2O + H+ <=> N-Methylhydantoin + Ammonium | cytosol | - | EC2854350_RS09230 or WP_001176295.1 | -
L-Erythro-4-Hydroxyglutamate:2-Oxoglutarate Aminotransferase | 2-Oxoglutarate + erythro-4-hydroxy-L-glutamate(1-) => 4-hydroxy-2-oxoglutarate(2-) + L-glutamate | cytosol | 2.6.1.1 | WP_000462687.1 or EC2854350_RS07020 | -
2-dehydro-3-deoxy-phosphogluconate aldolase | 4-hydroxy-2-oxoglutarate(2-) <=> glyoxylate + Pyruvate | cytosol | 4.1.2.14 | (EC2854350_RS12070 and EC2854350_RS12070) or EC2854350_RS12070 | -
gamma-glutamyl-gamma aminobutyric acid dehydrogenase | gamma-glutamyl-gamma-butyraldehyde + H2O + NADP+ <=> gamma-glutamyl-gamma aminobutyric acid + 2 H+ + NADPH | cytosol | 1.2.1.- | EC2854350_RS09365 or (EC2854350_RS20225 or WP_001508008.1 or WP_001289162.1) | -
Gamma-glutamyl-gamma aminobutyric acid dehydrogenase, NAD | gamma-glutamyl-gamma-butyraldehyde + H2O + NAD+ <=> gamma-glutamyl-gamma aminobutyric acid + 2 H+ + NADH | cytosol | 1.2.1.- | EC2854350_RS09365 or (EC2854350_RS20225 or WP_001508008.1 or WP_001289162.1) | -
methylthioadenosine nucleosidase | 5-Methylthioadenosine + H2O => 5-Methylthio-D-ribose + Adenine | cytosol | 3.2.2.16 | EC2854350_RS02415 and EC2854350_RS02415 | -
L-ProlineNADP+ 5-oxidoreductase | NADP+ + L-proline <=> 1-Pyrroline-5-carboxylate + 2 H+ + NADPH | cytosol | 1.5.1.2 | WP_001506935.1 or EC2854350_RS03215 | -
L-ProlineNAD+ 5-Oxidoreductase | NAD+ + L-proline => 1-Pyrroline-5-carboxylate + 2 H+ + NADH | cytosol | 1.5.1.2, 1.5.99.8 | WP_001506935.1 or EC2854350_RS03215 | -
Proline Dehydrogenase | FAD + L-proline => 1-Pyrroline-5-carboxylate + FADH2 + H+ | cytosol | 1.5.-.-, 1.5.99.8 | EC2854350_RS07475 | -
Proline dehydrogenase (trans-4-Hydroxy-L-proline) | trans-4-hydroxy-L-proline + FAD <=> L-1-Pyrroline-3-hydroxy-5-carboxylate + FADH2 + H+ | cytosol | 1.5.99.8 | EC2854350_RS07475 | -
Glutathionylspermidine amidase | Glutathionylspermidine + H2O => Reduced glutathione + Spermidine | cytosol | 3.5.1.78 | EC2854350_RS18270 | -
Glutathionylspermidine synthetase | ATP + Reduced glutathione + Spermidine => ADP + Glutathionylspermidine + H+ + phosphate | cytosol | 6.3.1.8 | WP_001508214.1 or WP_001455334.1 or EC2854350_RS18270 | -